Murein Recycling in Corynebacterium tuscaniense DNF00037
Subsystem of EMBL GEMs Corynebacterium tuscaniense DNF00037, a genome-scale metabolic model of Corynebacterium tuscaniense DNF00037. It holds 6 reactions and 4 genes.
The model file names no subsystems; reactions are grouped by the subsystem or pathway that their identifiers have in BiGG, VMH, KEGG or MetaCyc, so a group may be only a fragment of its pathway.

1. D-alanine-D-alanine dipeptidase, EC 3.4.13.22
   D-Alanyl-D-alanine + H2O -> 2 D-Alanine  (cytosol)
   Genes: WP_084576664.1

2. Murein D,D-endopeptidase (murein4px4p) (periplasm)
   H2O + Two disacharide linked murein units, tetrapeptide corsslinked tetrapeptide (A2pm->D-ala) (middle of chain) -> Two linked disacharide tetrapeptide murein units (uncrosslinked, middle of chain)  (periplasm)
   Genes: WP_052092539.1

3. Murein D,D-endopeptidase (murein5px4p) (periplasm)
   H2O + Two disacharide linked murein units, pentapeptide crosslinked tetrapeptide (A2pm->D-ala) (middle of chain) -> Two linked disacharide pentapeptide and tetrapeptide murein units (uncrosslinked, middle of chain)  (periplasm)
   Genes: WP_052092539.1

4. Murein L,D-endopeptidase (murein5px3p) (periplasm)
   H2O + Two disacharide linked murein units, pentapeptide corsslinked tripeptide (A2pm->A2pm) (middle of chain) -> Two linked disacharide pentapeptide and tripeptide murein units (uncrosslinked, middle of chain)  (periplasm)
   Genes: WP_034664055.1 or WP_084576574.1

5. Murein lytic transglycosylase (murein3p3p) (periplasm)
   Two linked disacharide tripeptide murein units (uncrosslinked, middle of chain) -> 2 N-Acetyl-D-glucosamine(anhydrous)N-Acetylmuramyl-tripeptide  (periplasm)

6. N-Acetyl-D-glucosamine(anhydrous)N-Acetylmuramyl-tripeptide amidase (periplasm)
   N-Acetyl-D-glucosamine(anhydrous)N-Acetylmuramyl-tripeptide + H2O -> L-alanine-D-glutamate-meso-2,6-diaminoheptanedioate + N-Acetyl-D-glucosamine(anhydrous)N-Acetylmuramic acid  (periplasm)